One subsystem of EMBL GEMs Corynebacterium efficiens YS 314, a genome-scale metabolic model of Corynebacterium efficiens YS 314: 9 reactions and 11 genes.
The model file names no subsystems; reactions are grouped by the subsystem or pathway that their identifiers have in BiGG, VMH, KEGG or MetaCyc, so a group may be only a fragment of its pathway.

reaction | equation | compartment | EC | gene rule | PMID
Acetate kinase | Acetate + ATP <-> Acetyl phosphate + ADP | cytosol | 2.7.2.15 | WP_006769048.1 or WP_035109308.1 | -
Phosphotransacetylase | Acetyl-CoA + Phosphate <-> Acetyl phosphate + CoA | cytosol | 2.3.1.8 | WP_006769047.1 | -
(S)-Malate:(acceptor) oxidoreductase | FAD + L-Malate -> FADH2 + Oxaloacetate | cytosol | 1.1.5.4 | WP_006767895.1 | -
Oxaloacetate decarboxylase | H+ + Oxaloacetate -> CO2 + Pyruvate | cytosol | 4.1.1.3 | WP_006769513.1 | -
Pyruvate Oxidase (2) | H+ + H2O + 1.5 O2 + Phosphate + Pyruvate -> Acetyl phosphate + CO2 + 2 Hydrogen peroxide | cytosol | - | WP_006769915.1 | -
D-Lactaldehyde NAD+ oxidoreductase (glutathione-formylating) | Reduced glutathione + D-Lactaldehyde + NAD+ <-> H+ + (R)-S-Lactoylglutathione + NADH | cytosol | - | WP_006769914.1 or WP_006770045.1 | -
Succinyl-CoA:acetate CoA transferase | Acetate + Succinyl-CoA <-> Acetyl-CoA + Succinate | cytosol | 2.8.3.18 | WP_006769184.1 | -
Alcohol dehydrogenase  reverse rxn  acetaldehyde   ethanol | Acetaldehyde + H+ + NADH -> Ethanol + NAD+ | cytosol | 1.1.1.71 | WP_006768639.1 or WP_006768750.1 | -
Alcohol dehydrogenase (ethanol) | Ethanol + NAD+ <-> Acetaldehyde + H+ + NADH | cytosol | 1.1.1.71 | WP_006768639.1 or WP_006768750.1 | -

Genes: WP_006769048.1, WP_035109308.1, WP_006768639.1, WP_006768750.1, WP_006767895.1, WP_006769914.1, WP_006770045.1, WP_006769513.1, WP_006769915.1, WP_006769047.1, WP_006769184.1

Subsystem: Pyruvate metabolism